Pathway: Homologous recombination - Streptococcus pyogenes M1 476 (serotype M1)
KEGG pathway spym03440
Organism: Streptococcus pyogenes M1 476 (serotype M1) (Prokaryotes > Bacteria > Bacilli > Streptococcus)
Projected from a reference pathway through KEGG orthologs, so not all of it need apply to this organism.
Only part of this genome's gene assignments is listed here.
Class: Genetic Information Processing > Replication and repair

Genes:
- M1GAS476_0277: polynucleotide phosphorylase [K00962; EC 2.7.7.8]
- hol (M1GAS476_1884): replicative DNA helicase [K02314; EC 5.6.2.3]
- dnaG (M1GAS476_0657): DNA primase [K02316; EC 2.7.7.101]
- polA (M1GAS476_0198): DNA polymerase I [K02335; EC 2.7.7.7]
- dnaE (M1GAS476_1045): DNA polymerase III [K02337; EC 2.7.7.7]
- dnaN (M1GAS476_0002): DNA polymerase III subunit beta [K02338; EC 2.7.7.7]
- holA (M1GAS476_1209): DNA polymerase III subunit delta [K02340; EC 2.7.7.7]
- dnaX (M1GAS476_0399): DNA polymerase III subunit delta' [K02341; EC 2.7.7.7]
- dnaQ (M1GAS476_1662): DNA polymerase III subunit epsilon [K02342; EC 2.7.7.7]
- M1GAS476_1173: DNA polymerase III subunits gamma/tau [K02343; EC 2.7.7.7]
- dnaB (M1GAS476_0349): replication initiation and membrane attachment protein [K03346]
- ruvA (M1GAS476_1851): holliday junction DNA helicase RuvA [K03550]
- ruvB (M1GAS476_0058): Holliday junction DNA helicase [K03551; EC 5.6.2.4]
- recA (M1GAS476_1848): recombination protein RecA [K03553]
- recX (M1GAS476_1387): regulatory protein [K03565]
- recD (M1GAS476_1644): exodeoxyribonuclease V alpha chain [K03581; EC 3.1.11.5]
- recO (M1GAS476_0039): DNA repair protein RecO (recombination protein O) [K03584]
- recF (M1GAS476_1907): DNA replication and repair protein RecF [K03629]
- recN (M1GAS476_1291): DNA repair protein RecN (Recombination protein N) [K03631]
- recG (M1GAS476_1597): ATP-dependent DNA helicase RecG [K03655; EC 5.6.2.4]
- pcrA (M1GAS476_1033): DNA helicase II [K03657; EC 5.6.2.4]
- recU (M1GAS476_1432): recombination protein U [K03700]
- polC (M1GAS476_0264): DNA polymerase III [K03763; EC 2.7.7.7]
- priA (M1GAS476_1417): primosome assembly protein [K04066; EC 5.6.2.4]
- recR (M1GAS476_1221): recombination protein RecR [K06187]
- recJ (M1GAS476_0792): single-stranded-DNA-specific exonuclease [K07462; EC 3.1.-.-]
- dnaI (M1GAS476_0350): primosomal protein DnaI [K11144]
- rexA (M1GAS476_0652): ATP-dependent nuclease subunit A [K16898; EC 5.6.2.4, 3.1.-.-]
- rexB (M1GAS476_0651): ATP-dependent nuclease subunit B [K16899; EC 5.6.2.4, 3.1.-.-]
